genericHuman2 (SysBioChalmers/LiverCellMetabolismSimulation): Cholesterol biosynthesis 2
Organism: Homo sapiens
4 reactions and 3 genes.

reaction | equation | compartment | EC | gene rule | PMID
HMR_1533 | 5alpha-cholesta-7,24-dien-3beta-ol + H+ + NADPH → lathosterol + NADP+ | cytosol | 1.3.1.72 | DHCR24 | -
HMR_1557: HMR 1557 | H+ + lathosterol + NADH + O2 → 2 H2O + NAD+ + provitamin D3 | cytosol | 1.14.21.6 | SC5D | -
HMR_1565: Cholesterol:NADP+ Delta7-Oxidoreductase | H+ + NADPH + provitamin D3 → cholesterol + NADP+ | cytosol | 1.3.1.21 | DHCR7 | -
HMR_1558 | H+ + lathosterol + NADPH + O2 → 2 H2O + NADP+ + provitamin D3 | cytosol | 1.14.21.6 | SC5D | -